Pathway: Metabolic pathways - Helicobacter pylori Shi470 (part 1 of 4)
KEGG pathway hps01100
Organism: Helicobacter pylori Shi470 (Prokaryotes > Bacteria > Campylobacterota > Helicobacter)
Projected from a reference pathway through KEGG orthologs, so not all of it need apply to this organism.
Class: Pathway map

[Fatty acid biosynthesis, elongation (module M00083, complete in this genome)]
1) Acetyl-[acyl-carrier protein] + Malonyl-[acyl-carrier protein] <=> Acetoacetyl-[acp]. Acetyl-[acyl-carrier protein] + Malonyl-[acyl-carrier protein] <=> Acetoacetyl-[acp] + CO2 + Acyl-carrier protein (R04355, EC 2.3.1.179). Catalysed by 3-oxoacyl-[acyl-carrier-protein] synthase II: HPSH_04085.
2) Acetoacetyl-[acp] <=> (3R)-3-Hydroxybutanoyl-[acyl-carrier protein]. (3R)-3-Hydroxybutanoyl-[acyl-carrier protein] + NADP+ <=> Acetoacetyl-[acp] + NADPH + H+ (R04533, EC 1.1.1.100). Catalysed by 3-oxoacyl-[acyl-carrier protein] reductase: fabG (HPSH_04070).
3) (3R)-3-Hydroxybutanoyl-[acyl-carrier protein] <=> But-2-enoyl-[acyl-carrier protein]. (3R)-3-Hydroxybutanoyl-[acyl-carrier protein] <=> But-2-enoyl-[acyl-carrier protein] + H2O (R04428, EC 4.2.1.59). Catalysed by 3-hydroxyacyl-[acyl-carrier-protein] dehydratase: fabZ (HPSH_07120).
4) But-2-enoyl-[acyl-carrier protein] <=> Butyryl-[acp]. Butyryl-[acp] + NAD+ <=> But-2-enoyl-[acyl-carrier protein] + NADH + H+ (R04429, EC 1.3.1.9). Catalysed by enoyl-[acyl-carrier protein] reductase I: HPSH_01000. Alternatively: Butyryl-[acp] + NADP+ <=> But-2-enoyl-[acyl-carrier protein] + NADPH + H+ (R04430, EC 1.3.1.10). Catalysed by enoyl-[acyl-carrier protein] reductase I: HPSH_01000.
5) Butyryl-[acp] + Malonyl-[acyl-carrier protein] <=> 3-Oxohexanoyl-[acp]. Butyryl-[acp] + Malonyl-[acyl-carrier protein] <=> 3-Oxohexanoyl-[acp] + CO2 + Acyl-carrier protein (R04952, EC 2.3.1.179). Catalysed by 3-oxoacyl-[acyl-carrier-protein] synthase II: HPSH_04085.
6) 3-Oxohexanoyl-[acp] <=> (3R)-3-Hydroxyhexanoyl-[acyl-carrier protein]. (3R)-3-Hydroxyhexanoyl-[acyl-carrier protein] + NADP+ <=> 3-Oxohexanoyl-[acp] + NADPH + H+ (R04953, EC 1.1.1.100). Catalysed by 3-oxoacyl-[acyl-carrier protein] reductase: fabG.
7) (3R)-3-Hydroxyhexanoyl-[acyl-carrier protein] <=> trans-Hex-2-enoyl-[acp]. (3R)-3-Hydroxyhexanoyl-[acyl-carrier protein] <=> trans-Hex-2-enoyl-[acp] + H2O (R04954, EC 4.2.1.59). Catalysed by 3-hydroxyacyl-[acyl-carrier-protein] dehydratase: fabZ.
8) trans-Hex-2-enoyl-[acp] <=> Hexanoyl-[acp]. Hexanoyl-[acp] + NAD+ <=> trans-Hex-2-enoyl-[acp] + NADH + H+ (R04955, EC 1.3.1.9). Catalysed by enoyl-[acyl-carrier protein] reductase I: HPSH_01000. Alternatively: Hexanoyl-[acp] + NADP+ <=> trans-Hex-2-enoyl-[acp] + NADPH + H+ (R04956, EC 1.3.1.10). Catalysed by enoyl-[acyl-carrier protein] reductase I: HPSH_01000.
9) Hexanoyl-[acp] + Malonyl-[acyl-carrier protein] <=> 3-Oxooctanoyl-[acp]. Hexanoyl-[acp] + Malonyl-[acyl-carrier protein] <=> 3-Oxooctanoyl-[acp] + CO2 + Acyl-carrier protein (R04957, EC 2.3.1.179). Catalysed by 3-oxoacyl-[acyl-carrier-protein] synthase II: HPSH_04085.
10) 3-Oxooctanoyl-[acp] <=> (3R)-3-Hydroxyoctanoyl-[acyl-carrier protein]. (3R)-3-Hydroxyoctanoyl-[acyl-carrier protein] + NADP+ <=> 3-Oxooctanoyl-[acp] + NADPH + H+ (R04536, EC 1.1.1.100). Catalysed by 3-oxoacyl-[acyl-carrier protein] reductase: fabG.
11) (3R)-3-Hydroxyoctanoyl-[acyl-carrier protein] <=> trans-Oct-2-enoyl-[acp]. (3R)-3-Hydroxyoctanoyl-[acyl-carrier protein] <=> trans-Oct-2-enoyl-[acp] + H2O (R04537, EC 4.2.1.59). Catalysed by 3-hydroxyacyl-[acyl-carrier-protein] dehydratase: fabZ.
12) trans-Oct-2-enoyl-[acp] <=> Octanoyl-[acp]. Octanoyl-[acp] + NAD+ <=> trans-Oct-2-enoyl-[acp] + NADH + H+ (R04958, EC 1.3.1.9). Catalysed by enoyl-[acyl-carrier protein] reductase I: HPSH_01000. Alternatively: Octanoyl-[acp] + NADP+ <=> trans-Oct-2-enoyl-[acp] + NADPH + H+ (R04959, EC 1.3.1.10). Catalysed by enoyl-[acyl-carrier protein] reductase I: HPSH_01000.
13) Octanoyl-[acp] + Malonyl-[acyl-carrier protein] <=> 3-Oxodecanoyl-[acp]. Octanoyl-[acp] + Malonyl-[acyl-carrier protein] <=> 3-Oxodecanoyl-[acp] + CO2 + Acyl-carrier protein (R04960, EC 2.3.1.179). Catalysed by 3-oxoacyl-[acyl-carrier-protein] synthase II: HPSH_04085.
14) 3-Oxodecanoyl-[acp] <=> (3R)-3-Hydroxydecanoyl-[acyl-carrier protein]. (3R)-3-Hydroxydecanoyl-[acyl-carrier protein] + NADP+ <=> 3-Oxodecanoyl-[acp] + NADPH (R04534, EC 1.1.1.100). Catalysed by 3-oxoacyl-[acyl-carrier protein] reductase: fabG.
15) (3R)-3-Hydroxydecanoyl-[acyl-carrier protein] <=> trans-Dec-2-enoyl-[acp]. (3R)-3-Hydroxydecanoyl-[acyl-carrier protein] <=> trans-Dec-2-enoyl-[acp] + H2O (R04535, EC 4.2.1.59). Catalysed by 3-hydroxyacyl-[acyl-carrier-protein] dehydratase: fabZ.
16) trans-Dec-2-enoyl-[acp] <=> Decanoyl-[acp]. Decanoyl-[acp] + NAD+ <=> trans-Dec-2-enoyl-[acp] + NADH + H+ (R04961, EC 1.3.1.9). Catalysed by enoyl-[acyl-carrier protein] reductase I: HPSH_01000. Alternatively: Decanoyl-[acp] + NADP+ <=> trans-Dec-2-enoyl-[acp] + NADPH + H+ (R04962, EC 1.3.1.10). Catalysed by enoyl-[acyl-carrier protein] reductase I: HPSH_01000.
17) Decanoyl-[acp] + Malonyl-[acyl-carrier protein] <=> 3-Oxododecanoyl-[acp]. Decanoyl-[acp] + Malonyl-[acyl-carrier protein] <=> 3-Oxododecanoyl-[acp] + CO2 + Acyl-carrier protein (R04963, EC 2.3.1.179). Catalysed by 3-oxoacyl-[acyl-carrier-protein] synthase II: HPSH_04085.
18) 3-Oxododecanoyl-[acp] <=> (3R)-3-Hydroxydodecanoyl-[acyl-carrier protein]. (3R)-3-Hydroxydodecanoyl-[acyl-carrier protein] + NADP+ <=> 3-Oxododecanoyl-[acp] + NADPH + H+ (R04964, EC 1.1.1.100). Catalysed by 3-oxoacyl-[acyl-carrier protein] reductase: fabG.
19) (3R)-3-Hydroxydodecanoyl-[acyl-carrier protein] <=> trans-Dodec-2-enoyl-[acp]. (3R)-3-Hydroxydodecanoyl-[acyl-carrier protein] <=> trans-Dodec-2-enoyl-[acp] + H2O (R04965, EC 4.2.1.59). Catalysed by 3-hydroxyacyl-[acyl-carrier-protein] dehydratase: fabZ.
20) trans-Dodec-2-enoyl-[acp] <=> Dodecanoyl-[acyl-carrier protein]. Dodecanoyl-[acyl-carrier protein] + NAD+ <=> trans-Dodec-2-enoyl-[acp] + NADH + H+ (R04724, EC 1.3.1.9). Catalysed by enoyl-[acyl-carrier protein] reductase I: HPSH_01000. Alternatively: Dodecanoyl-[acyl-carrier protein] + NADP+ <=> trans-Dodec-2-enoyl-[acp] + NADPH + H+ (R04725, EC 1.3.1.10). Catalysed by enoyl-[acyl-carrier protein] reductase I: HPSH_01000.
21) Dodecanoyl-[acyl-carrier protein] + Malonyl-[acyl-carrier protein] <=> 3-Oxotetradecanoyl-[acp]. Dodecanoyl-[acyl-carrier protein] + Malonyl-[acyl-carrier protein] <=> 3-Oxotetradecanoyl-[acp] + CO2 + Acyl-carrier protein (R04726, EC 2.3.1.179). Catalysed by 3-oxoacyl-[acyl-carrier-protein] synthase II: HPSH_04085.
22) 3-Oxotetradecanoyl-[acp] <=> (3R)-3-Hydroxytetradecanoyl-[acyl-carrier protein]. (3R)-3-Hydroxytetradecanoyl-[acyl-carrier protein] + NADP+ <=> 3-Oxotetradecanoyl-[acp] + NADPH + H+ (R04566, EC 1.1.1.100). Catalysed by 3-oxoacyl-[acyl-carrier protein] reductase: fabG.
23) (3R)-3-Hydroxytetradecanoyl-[acyl-carrier protein] <=> trans-Tetradec-2-enoyl-[acp]. (3R)-3-Hydroxytetradecanoyl-[acyl-carrier protein] <=> trans-Tetradec-2-enoyl-[acp] + H2O (R04568, EC 4.2.1.59). Catalysed by 3-hydroxyacyl-[acyl-carrier-protein] dehydratase: fabZ.
24) trans-Tetradec-2-enoyl-[acp] <=> Tetradecanoyl-[acp]. Tetradecanoyl-[acp] + NAD+ <=> trans-Tetradec-2-enoyl-[acp] + NADH + H+ (R04966, EC 1.3.1.9). Catalysed by enoyl-[acyl-carrier protein] reductase I: HPSH_01000. Alternatively: Tetradecanoyl-[acp] + NADP+ <=> trans-Tetradec-2-enoyl-[acp] + NADPH + H+ (R04967, EC 1.3.1.10). Catalysed by enoyl-[acyl-carrier protein] reductase I: HPSH_01000.
25) Tetradecanoyl-[acp] + Malonyl-[acyl-carrier protein] <=> 3-Oxohexadecanoyl-[acp]. Tetradecanoyl-[acp] + Malonyl-[acyl-carrier protein] <=> 3-Oxohexadecanoyl-[acp] + CO2 + Acyl-carrier protein (R04968, EC 2.3.1.179). Catalysed by 3-oxoacyl-[acyl-carrier-protein] synthase II: HPSH_04085.
26) 3-Oxohexadecanoyl-[acp] <=> (3R)-3-Hydroxypalmitoyl-[acyl-carrier protein]. (3R)-3-Hydroxypalmitoyl-[acyl-carrier protein] + NADP+ <=> 3-Oxohexadecanoyl-[acp] + NADPH + H+ (R04543, EC 1.1.1.100). Catalysed by 3-oxoacyl-[acyl-carrier protein] reductase: fabG.
27) (3R)-3-Hydroxypalmitoyl-[acyl-carrier protein] <=> trans-Hexadec-2-enoyl-[acp]. (3R)-3-Hydroxypalmitoyl-[acyl-carrier protein] <=> trans-Hexadec-2-enoyl-[acp] + H2O (R04544, EC 4.2.1.59). Catalysed by 3-hydroxyacyl-[acyl-carrier-protein] dehydratase: fabZ.
28) trans-Hexadec-2-enoyl-[acp] <=> Hexadecanoyl-[acp]. Hexadecanoyl-[acp] + NAD+ <=> trans-Hexadec-2-enoyl-[acp] + NADH + H+ (R04969, EC 1.3.1.9). Catalysed by enoyl-[acyl-carrier protein] reductase I: HPSH_01000. Alternatively: Hexadecanoyl-[acp] + NADP+ <=> trans-Hexadec-2-enoyl-[acp] + NADPH + H+ (R04970, EC 1.3.1.10). Catalysed by enoyl-[acyl-carrier protein] reductase I: HPSH_01000.

[Heme biosynthesis, plants and bacteria, glutamate => heme (module M00121, complete in this genome)]
1) L-Glutamate <=> L-Glutamyl-tRNA(Glu). tRNA(Glu) + L-Glutamate + ATP <=> L-Glutamyl-tRNA(Glu) + Diphosphate + AMP (R05578, EC 6.1.1.17, 6.1.1.24). Catalysed by glutamyl-tRNA synthetase: gltX (HPSH_02345); nondiscriminating glutamyl-tRNA synthetase: HPSH_03645.
2) L-Glutamyl-tRNA(Glu) <=> (S)-4-Amino-5-oxopentanoate. L-Glutamyl-tRNA(Glu) + NADPH + H+ <=> (S)-4-Amino-5-oxopentanoate + tRNA(Glu) + NADP+ (R04109, EC 1.2.1.70). Catalysed by glutamyl-tRNA reductase: hemA (HPSH_01245).
3) (S)-4-Amino-5-oxopentanoate <=> 5-Aminolevulinate. 5-Aminolevulinate <=> (S)-4-Amino-5-oxopentanoate (R02272, EC 5.4.3.8). Catalysed by glutamate-1-semialdehyde 2,1-aminomutase: HPSH_01585.
4) 5-Aminolevulinate <=> Porphobilinogen. 2 5-Aminolevulinate <=> Porphobilinogen + 2 H2O (R00036, EC 4.2.1.24). Catalysed by porphobilinogen synthase: HPSH_00825.
5) Porphobilinogen <=> Hydroxymethylbilane. 4 Porphobilinogen + H2O <=> Hydroxymethylbilane + 4 Ammonia (R00084, EC 2.5.1.61). Catalysed by hydroxymethylbilane synthase: hemC (HPSH_01235).
6) Hydroxymethylbilane <=> Uroporphyrinogen III. Hydroxymethylbilane <=> Uroporphyrinogen III + H2O (R03165, EC 4.2.1.75). Catalysed by uroporphyrinogen-III synthase: hemD (HPSH_06330).
7) Uroporphyrinogen III <=> Coproporphyrinogen III. Uroporphyrinogen III <=> Coproporphyrinogen III + 4 CO2 (R03197, EC 4.1.1.37). Catalysed by uroporphyrinogen decarboxylase: hemE (HPSH_03840).
8) Coproporphyrinogen III <=> Protoporphyrinogen IX. Coproporphyrinogen III + 2 S-Adenosyl-L-methionine <=> Protoporphyrinogen IX + 2 CO2 + 2 L-Methionine + 2 5'-Deoxyadenosine (R06895, EC 1.3.98.3). Catalysed by oxygen-independent coproporphyrinogen III oxidase: HPSH_03530.
9) Protoporphyrinogen IX <=> Protoporphyrin. Protoporphyrinogen IX + 3 Acceptor <=> Protoporphyrin + 3 Reduced acceptor (R12605, EC 1.3.99.-). Catalysed by protoporphyrinogen IX oxidase: HPSH_07605.
10) Protoporphyrin <=> Heme. Protoporphyrin + Fe2+ <=> Heme + 2 H+ (R00310, EC 4.98.1.1). Catalysed by protoporphyrin/coproporphyrin ferrochelatase: hemH (HPSH_05535).

[Deoxyribonucleotide biosynthesis, ADP/GDP/CDP/UDP => dATP/dGTP/dCTP/dUTP (module M00053, complete in this genome)]
1) ADP <=> dADP. dADP + Thioredoxin disulfide + H2O <=> Thioredoxin + ADP (R02017, EC 1.17.4.1). Catalysed by ribonucleoside-diphosphate reductase alpha chain: HPSH_03465; ribonucleoside-diphosphate reductase beta chain: nrdF (HPSH_05595).
2) dADP <=> dATP. ATP + dADP <=> ADP + dATP (R01137, EC 2.7.4.6). Catalysed by nucleoside-diphosphate kinase: HPSH_01015.
3) New starting compound: GDP <=> dGDP. dGDP + Thioredoxin disulfide + H2O <=> GDP + Thioredoxin (R02019, EC 1.17.4.1). Catalysed by ribonucleoside-diphosphate reductase alpha chain: HPSH_03465; ribonucleoside-diphosphate reductase beta chain: nrdF.
4) dGDP <=> dGTP. ATP + dGDP <=> ADP + dGTP (R01857, EC 2.7.4.6). Catalysed by nucleoside-diphosphate kinase: HPSH_01015.
5) New starting compound: CDP <=> dCDP. dCDP + Thioredoxin disulfide + H2O <=> Thioredoxin + CDP (R02024, EC 1.17.4.1). Catalysed by ribonucleoside-diphosphate reductase alpha chain: HPSH_03465; ribonucleoside-diphosphate reductase beta chain: nrdF.
6) dCDP <=> dCTP. ATP + dCDP <=> ADP + dCTP (R02326, EC 2.7.4.6). Catalysed by nucleoside-diphosphate kinase: HPSH_01015.
7) New starting compound: UDP <=> dUDP. dUDP + Thioredoxin disulfide + H2O <=> Thioredoxin + UDP (R02018, EC 1.17.4.1). Catalysed by ribonucleoside-diphosphate reductase alpha chain: HPSH_03465; ribonucleoside-diphosphate reductase beta chain: nrdF.
8) dUDP <=> dUTP. ATP + dUDP <=> ADP + dUTP (R02331, EC 2.7.4.6). Catalysed by nucleoside-diphosphate kinase: HPSH_01015.

[PreQ1 biosynthesis, GTP => 7-Aminomethyl-7-deazaguanine (module M00988, complete in this genome)]
1) GTP <=> Formamidopyrimidine nucleoside triphosphate. GTP + H2O <=> Formamidopyrimidine nucleoside triphosphate (R00428, EC 3.5.4.16). Catalysed by GTP cyclohydrolase IA: folE (HPSH_04890); GTP cyclohydrolase I: HPSH_05055.
2) Formamidopyrimidine nucleoside triphosphate <=> 2,5-Diaminopyrimidine nucleoside triphosphate. Formamidopyrimidine nucleoside triphosphate + H2O <=> 2,5-Diaminopyrimidine nucleoside triphosphate + Formate (R05046, EC 3.5.4.16). Catalysed by GTP cyclohydrolase IA: folE; GTP cyclohydrolase I: HPSH_05055.
3) 2,5-Diaminopyrimidine nucleoside triphosphate <=> 2,5-Diamino-6-(5'-triphosphoryl-3',4'-trihydroxy-2'-oxopentyl)-amino-4-oxopyrimidine (R05048, EC 3.5.4.16). Catalysed by GTP cyclohydrolase IA: folE; GTP cyclohydrolase I: HPSH_05055.
4) 2,5-Diamino-6-(5'-triphosphoryl-3',4'-trihydroxy-2'-oxopentyl)-amino-4-oxopyrimidine <=> 7,8-Dihydroneopterin 3'-triphosphate. 7,8-Dihydroneopterin 3'-triphosphate + H2O <=> 2,5-Diamino-6-(5'-triphosphoryl-3',4'-trihydroxy-2'-oxopentyl)-amino-4-oxopyrimidine (R04639, EC 3.5.4.16). Catalysed by GTP cyclohydrolase IA: folE; GTP cyclohydrolase I: HPSH_05055.
5) 7,8-Dihydroneopterin 3'-triphosphate <=> 6-Carboxy-5,6,7,8-tetrahydropterin. 7,8-Dihydroneopterin 3'-triphosphate + H2O <=> 6-Carboxy-5,6,7,8-tetrahydropterin + Acetaldehyde + Triphosphate (R09959, EC 4.1.2.50). Catalysed by 6-pyruvoyltetrahydropterin/6-carboxytetrahydropterin synthase: HPSH_04910.
6) 6-Carboxy-5,6,7,8-tetrahydropterin <=> 7-Carboxy-7-carbaguanine. 6-Carboxy-5,6,7,8-tetrahydropterin <=> 7-Carboxy-7-carbaguanine + Ammonia (R10002, EC 4.3.99.3). Catalysed by 7-carboxy-7-deazaguanine synthase: HPSH_04915.
7) 7-Carboxy-7-carbaguanine <=> 7-Cyano-7-carbaguanine. 2 ATP + Ammonia + 7-Carboxy-7-carbaguanine <=> 2 AMP + 2 Diphosphate + 7-Cyano-7-carbaguanine (R09978, EC 6.3.4.20). Catalysed by 7-cyano-7-deazaguanine synthase: HPSH_03670.
8) 7-Cyano-7-carbaguanine <=> 7-Aminomethyl-7-carbaguanine. 7-Aminomethyl-7-carbaguanine + 2 NADP+ <=> 7-Cyano-7-carbaguanine + 2 NADPH + 2 H+ (R07605, EC 1.7.1.13). Catalysed by 7-cyano-7-deazaguanine reductase: HPSH_07200.

[Shikimate pathway, phosphoenolpyruvate + erythrose-4P => chorismate (module M00022, complete in this genome)]
1) Phosphoenolpyruvate + D-Erythrose 4-phosphate <=> 2-Dehydro-3-deoxy-D-arabino-heptonate 7-phosphate. Phosphoenolpyruvate + D-Erythrose 4-phosphate + H2O <=> 2-Dehydro-3-deoxy-D-arabino-heptonate 7-phosphate + Orthophosphate (R01826, EC 2.5.1.54). Catalysed by 3-deoxy-7-phosphoheptulonate synthase: HPSH_00675.
2) 2-Dehydro-3-deoxy-D-arabino-heptonate 7-phosphate <=> 3-Dehydroquinate. 2-Dehydro-3-deoxy-D-arabino-heptonate 7-phosphate <=> 3-Dehydroquinate + Orthophosphate (R03083, EC 4.2.3.4). Catalysed by 3-dehydroquinate synthase: aroB (HPSH_01470).
3) 3-Dehydroquinate <=> 3-Dehydroshikimate. 3-Dehydroquinate <=> 3-Dehydroshikimate + H2O (R03084, EC 4.2.1.10). Catalysed by 3-dehydroquinate dehydratase II: HPSH_02125.
4) 3-Dehydroshikimate <=> Shikimate. Shikimate + NADP+ <=> 3-Dehydroshikimate + NADPH + H+ (R02413, EC 1.1.1.25). Catalysed by shikimate dehydrogenase: aroE (HPSH_06470).
5) Shikimate <=> Shikimate 3-phosphate. ATP + Shikimate <=> ADP + Shikimate 3-phosphate (R02412, EC 2.7.1.71). Catalysed by shikimate kinase: aroK (HPSH_00795).
6) Shikimate 3-phosphate <=> 5-O-(1-Carboxyvinyl)-3-phosphoshikimate. Phosphoenolpyruvate + Shikimate 3-phosphate <=> Orthophosphate + 5-O-(1-Carboxyvinyl)-3-phosphoshikimate (R03460, EC 2.5.1.19). Catalysed by 3-phosphoshikimate 1-carboxyvinyltransferase: HPSH_05400.
7) 5-O-(1-Carboxyvinyl)-3-phosphoshikimate <=> Chorismate. 5-O-(1-Carboxyvinyl)-3-phosphoshikimate <=> Chorismate + Orthophosphate (R01714, EC 4.2.3.5). Catalysed by chorismate synthase: HPSH_03540.

[Citrate cycle, first carbon oxidation, oxaloacetate => 2-oxoglutarate (module M00010, complete in this genome)]
1) Oxaloacetate + Acetyl-CoA <=> Citrate. Citrate + CoA <=> Acetyl-CoA + H2O + Oxaloacetate (R00351, EC 2.3.3.1). Catalysed by citrate synthase: gltA (HPSH_00130).
2) Citrate <=> Isocitrate. Citrate <=> cis-Aconitate + H2O (R01325, EC 4.2.1.3). Catalysed by aconitate hydratase 2 / 2-methylisocitrate dehydratase: HPSH_02915. Then: Isocitrate <=> cis-Aconitate + H2O (R01900, EC 4.2.1.3). Catalysed by aconitate hydratase 2 / 2-methylisocitrate dehydratase: HPSH_02915. Alternatively: Citrate <=> Isocitrate (R01324, EC 4.2.1.3). Catalysed by aconitate hydratase 2 / 2-methylisocitrate dehydratase: HPSH_02915.
3) Isocitrate <=> 2-Oxoglutarate. Isocitrate + NADP+ <=> Oxalosuccinate + NADPH + H+ (R01899, EC 1.1.1.42). Catalysed by isocitrate dehydrogenase: HPSH_00135. Then: Oxalosuccinate <=> 2-Oxoglutarate + CO2 (R00268, EC 1.1.1.42). Catalysed by isocitrate dehydrogenase: HPSH_00135. Alternatively: Isocitrate + NADP+ <=> 2-Oxoglutarate + CO2 + NADPH + H+ (R00267, EC 1.1.1.42). Catalysed by isocitrate dehydrogenase: HPSH_00135.

[UDP-MurNAc biosynthesis, Fru-6P => UDP-MurNAc (module M00995, complete in this genome)]
1) D-Fructose 6-phosphate <=> D-Glucosamine 6-phosphate. L-Glutamine + D-Fructose 6-phosphate <=> L-Glutamate + D-Glucosamine 6-phosphate (R00768, EC 2.6.1.16). Catalysed by glutamine---fructose-6-phosphate transaminase (isomerizing): HPSH_07870.
2) D-Glucosamine 6-phosphate <=> alpha-D-Glucosamine 1-phosphate. alpha-D-Glucosamine 1-phosphate <=> D-Glucosamine 6-phosphate (R02060, EC 5.4.2.10). Catalysed by phosphoglucosamine mutase: HPSH_00365.
3) alpha-D-Glucosamine 1-phosphate <=> N-Acetyl-alpha-D-glucosamine 1-phosphate. Acetyl-CoA + alpha-D-Glucosamine 1-phosphate <=> CoA + N-Acetyl-alpha-D-glucosamine 1-phosphate (R05332, EC 2.3.1.157). Catalysed by bifunctional UDP-N-acetylglucosamine pyrophosphorylase / glucosamine-1-phosphate N-acetyltransferase: HPSH_03450.
4) N-Acetyl-alpha-D-glucosamine 1-phosphate <=> UDP-N-acetyl-alpha-D-glucosamine. UTP + N-Acetyl-alpha-D-glucosamine 1-phosphate <=> Diphosphate + UDP-N-acetyl-alpha-D-glucosamine (R00416, EC 2.7.7.23). Catalysed by bifunctional UDP-N-acetylglucosamine pyrophosphorylase / glucosamine-1-phosphate N-acetyltransferase: HPSH_03450.
5) UDP-N-acetyl-alpha-D-glucosamine <=> UDP-N-acetyl-3-(1-carboxyvinyl)-D-glucosamine. Phosphoenolpyruvate + UDP-N-acetyl-alpha-D-glucosamine <=> UDP-N-acetyl-3-(1-carboxyvinyl)-D-glucosamine + Orthophosphate (R00660, EC 2.5.1.7). Catalysed by UDP-N-acetylglucosamine 1-carboxyvinyltransferase: HPSH_03620.
6) UDP-N-acetyl-3-(1-carboxyvinyl)-D-glucosamine <=> UDP-N-acetylmuramate. UDP-N-acetylmuramate + NAD+ <=> UDP-N-acetyl-3-(1-carboxyvinyl)-D-glucosamine + NADH + H+ (R03191, EC 1.3.1.98). Catalysed by UDP-N-acetylmuramate dehydrogenase: murB (HPSH_07235). Alternatively: UDP-N-acetylmuramate + NADP+ <=> UDP-N-acetyl-3-(1-carboxyvinyl)-D-glucosamine + NADPH + H+ (R03192, EC 1.3.1.98). Catalysed by UDP-N-acetylmuramate dehydrogenase: murB.

[Tryptophan biosynthesis, chorismate => tryptophan (module M00023, complete in this genome)]
1) Chorismate <=> Anthranilate. Chorismate + Ammonia <=> Anthranilate + Pyruvate + H2O (R00985, EC 4.1.3.27). Catalysed by anthranilate synthase component I: HPSH_06640; anthranilate synthase component II: HPSH_06635. Alternatively: Chorismate + L-Glutamine <=> Anthranilate + Pyruvate + L-Glutamate (R00986, EC 4.1.3.27). Catalysed by anthranilate synthase component I: HPSH_06640; anthranilate synthase component II: HPSH_06635.
2) Anthranilate <=> N-(5-Phospho-D-ribosyl)anthranilate. N-(5-Phospho-D-ribosyl)anthranilate + Diphosphate <=> Anthranilate + 5-Phospho-alpha-D-ribose 1-diphosphate (R01073, EC 2.4.2.18). Catalysed by anthranilate phosphoribosyltransferase: trpD (HPSH_06630).
3) N-(5-Phospho-D-ribosyl)anthranilate <=> 1-(2-Carboxyphenylamino)-1-deoxy-D-ribulose 5-phosphate (R03509, EC 5.3.1.24). Catalysed by indole-3-glycerol phosphate synthase / phosphoribosylanthranilate isomerase: HPSH_06625.
4) 1-(2-Carboxyphenylamino)-1-deoxy-D-ribulose 5-phosphate <=> Indoleglycerol phosphate. 1-(2-Carboxyphenylamino)-1-deoxy-D-ribulose 5-phosphate <=> Indoleglycerol phosphate + CO2 + H2O (R03508, EC 4.1.1.48). Catalysed by indole-3-glycerol phosphate synthase: HPSH_01435; indole-3-glycerol phosphate synthase / phosphoribosylanthranilate isomerase: HPSH_06625.
5) Indoleglycerol phosphate <=> L-Tryptophan. L-Serine + Indoleglycerol phosphate <=> L-Tryptophan + D-Glyceraldehyde 3-phosphate + H2O (R02722, EC 4.2.1.20). Catalysed by tryptophan synthase alpha chain: trpA (HPSH_06615); tryptophan synthase beta chain: HPSH_06620.

[Threonine biosynthesis, aspartate => homoserine => threonine (module M00018, complete in this genome)]
1) L-Aspartate <=> 4-Phospho-L-aspartate. ATP + L-Aspartate <=> ADP + 4-Phospho-L-aspartate (R00480, EC 2.7.2.4). Catalysed by aspartate kinase: HPSH_06355.
2) 4-Phospho-L-aspartate <=> L-Aspartate 4-semialdehyde. L-Aspartate 4-semialdehyde + Orthophosphate + NADP+ <=> 4-Phospho-L-aspartate + NADPH + H+ (R02291, EC 1.2.1.11). Catalysed by aspartate-semialdehyde dehydrogenase: HPSH_06155.
3) L-Aspartate 4-semialdehyde <=> L-Homoserine. L-Homoserine + NAD+ <=> L-Aspartate 4-semialdehyde + NADH + H+ (R01773, EC 1.1.1.3). Catalysed by homoserine dehydrogenase: HPSH_02695. Alternatively: L-Homoserine + NADP+ <=> L-Aspartate 4-semialdehyde + NADPH + H+ (R01775, EC 1.1.1.3). Catalysed by homoserine dehydrogenase: HPSH_02695.
4) L-Homoserine <=> O-Phospho-L-homoserine. ATP + L-Homoserine <=> ADP + O-Phospho-L-homoserine (R01771, EC 2.7.1.39). Catalysed by homoserine kinase: HPSH_02070.
5) O-Phospho-L-homoserine <=> L-Threonine. O-Phospho-L-homoserine + H2O <=> L-Threonine + Orthophosphate (R01466, EC 4.2.3.1). Catalysed by threonine synthase: HPSH_00490.

[Pyrimidine deoxyribonucleotide biosynthesis, UDP => dTTP (module M00938, complete in this genome)]
1) UDP <=> dUDP. Reaction R02018 (HPSH_03465, nrdF), as in step 7 of module M00053.
2) dUDP <=> dUTP. Reaction R02331 (HPSH_01015), as in step 8 of module M00053.
3) dUTP <=> dUMP. dUTP + H2O <=> dUMP + Diphosphate (R02100, EC 3.6.1.23). Catalysed by dUTP diphosphatase: dut (HPSH_02485).
4) dUMP <=> dTMP. 5,10-Methylenetetrahydrofolate + dUMP + NADPH + H+ <=> Tetrahydrofolate + dTMP + NADP+ (R06613, EC 2.1.1.148). Catalysed by thymidylate synthase (FAD): thyX (HPSH_07875).
5) dTMP <=> dTDP. ATP + dTMP <=> ADP + dTDP (R02094, EC 2.7.4.9). Catalysed by dTMP kinase: tdk (HPSH_07550).
6) dTDP <=> dTTP. ATP + dTDP <=> ADP + dTTP (R02093, EC 2.7.4.6). Catalysed by nucleoside-diphosphate kinase: HPSH_01015.

[CMP-Pse5Ac7Ac biosynthesis, UDP-GlcNAc => CMP-Pse5Ac7Ac (module M01007, complete in this genome)]
1) UDP-N-acetyl-alpha-D-glucosamine <=> UDP-2-acetamido-2,6-dideoxy-beta-L-arabino-hexos-4-ulose. UDP-N-acetyl-alpha-D-glucosamine <=> UDP-2-acetamido-2,6-dideoxy-beta-L-arabino-hexos-4-ulose + H2O (R09697, EC 4.2.1.115). Catalysed by UDP-N-acetylglucosamine 4,6-dehydratase: HPSH_02600.
2) UDP-2-acetamido-2,6-dideoxy-beta-L-arabino-hexos-4-ulose <=> UDP-4-amino-4,6-dideoxy-N-acetyl-beta-L-altrosamine. UDP-4-amino-4,6-dideoxy-N-acetyl-beta-L-altrosamine + 2-Oxoglutarate <=> UDP-2-acetamido-2,6-dideoxy-beta-L-arabino-hexos-4-ulose + L-Glutamate (R09825, EC 2.6.1.92). Catalysed by UDP-4-amino-4,6-dideoxy-L-N-acetyl-beta-L-altrosamine transaminase: HPSH_05585.
3) UDP-4-amino-4,6-dideoxy-N-acetyl-beta-L-altrosamine <=> UDP-2,4-bis(acetamido)-2,4,6-trideoxy-beta-L-altropyranose. UDP-4-amino-4,6-dideoxy-N-acetyl-beta-L-altrosamine + Acetyl-CoA <=> UDP-2,4-bis(acetamido)-2,4,6-trideoxy-beta-L-altropyranose + CoA (R09842, EC 2.3.1.202). Catalysed by UDP-4-amino-4,6-dideoxy-N-acetyl-beta-L-altrosamine N-acetyltransferase: HPSH_01700.
4) UDP-2,4-bis(acetamido)-2,4,6-trideoxy-beta-L-altropyranose <=> 2,4-Bis(acetamido)-2,4,6-trideoxy-beta-L-altropyranose. UDP-2,4-bis(acetamido)-2,4,6-trideoxy-beta-L-altropyranose + H2O <=> 2,4-Bis(acetamido)-2,4,6-trideoxy-beta-L-altropyranose + UDP (R09834, EC 3.6.1.57). Catalysed by UDP-2,4-diacetamido-2,4,6-trideoxy-beta-L-altropyranose hydrolase: HPSH_01695.
5) 2,4-Bis(acetamido)-2,4,6-trideoxy-beta-L-altropyranose <=> Pseudaminic acid. 2,4-Bis(acetamido)-2,4,6-trideoxy-beta-L-altropyranose + Phosphoenolpyruvate + H2O <=> Pseudaminic acid + Orthophosphate (R09841, EC 2.5.1.97). Catalysed by pseudaminic acid synthase: HPSH_00900.
6) Pseudaminic acid <=> CMP-pseudaminic acid. Pseudaminic acid + CTP <=> CMP-pseudaminic acid + Diphosphate (R09843, EC 2.7.7.81). Catalysed by pseudaminic acid cytidylyltransferase: HPSH_01690.

[Guanine ribonucleotide biosynthesis, IMP => GDP,GTP (module M00050, complete in this genome)]
1) IMP <=> Xanthosine 5'-phosphate. IMP + NAD+ + H2O <=> Xanthosine 5'-phosphate + NADH + H+ (R01130, EC 1.1.1.205). Catalysed by IMP dehydrogenase: HPSH_02655.
2) Xanthosine 5'-phosphate <=> GMP. ATP + Xanthosine 5'-phosphate + Ammonia <=> AMP + Diphosphate + GMP (R01230, EC 6.3.5.2). Catalysed by GMP synthase (glutamine-hydrolysing): guaA (HPSH_05360). Alternatively: ATP + Xanthosine 5'-phosphate + L-Glutamine + H2O <=> AMP + Diphosphate + GMP + L-Glutamate (R01231, EC 6.3.5.2). Catalysed by GMP synthase (glutamine-hydrolysing): guaA.
3) GMP <=> GDP. ATP + GMP <=> ADP + GDP (R00332, EC 2.7.4.8). Catalysed by guanylate kinase: gmk (HPSH_01660).
4) GDP <=> GTP. ATP + GDP <=> ADP + GTP (R00330, EC 2.7.4.6). Catalysed by nucleoside-diphosphate kinase: HPSH_01015.

[Pyrimidine ribonucleotide biosynthesis, UMP => UDP/UTP,CDP/CTP (module M00052, complete in this genome)]
1) UMP <=> UDP. ATP + UMP <=> ADP + UDP (R00158, EC 2.7.4.22). Catalysed by uridylate kinase: pyrH (HPSH_02925).
2) UDP <=> UTP. ATP + UDP <=> ADP + UTP (R00156, EC 2.7.4.6). Catalysed by nucleoside-diphosphate kinase: HPSH_01015.
3) UTP <=> CTP. ATP + UTP + Ammonia <=> ADP + Orthophosphate + CTP (R00571, EC 6.3.4.2). Catalysed by CTP synthase: HPSH_01805. Alternatively: ATP + UTP + L-Glutamine + H2O <=> ADP + Orthophosphate + CTP + L-Glutamate (R00573, EC 6.3.4.2). Catalysed by CTP synthase: HPSH_01805.
4) CTP <=> CDP. ATP + CDP <=> ADP + CTP (R00570, EC 2.7.4.6). Catalysed by nucleoside-diphosphate kinase: HPSH_01015.

[ADP-LDmanHep biosynthesis, sedoheptulose-7P => ADP-LDmanHep (module M00064, complete in this genome)]
1) Sedoheptulose 7-phosphate <=> D-glycero-beta-D-manno-Heptose 7-phosphate (R05645, EC 5.3.1.28). Catalysed by D-sedoheptulose 7-phosphate isomerase: HPSH_02525.
2) D-glycero-beta-D-manno-Heptose 7-phosphate <=> D-glycero-beta-D-manno-Heptose 1,7-bisphosphate. ATP + D-glycero-beta-D-manno-Heptose 7-phosphate <=> ADP + D-glycero-beta-D-manno-Heptose 1,7-bisphosphate (R05646, EC 2.7.1.167). Catalysed by D-beta-D-heptose 7-phosphate kinase / D-beta-D-heptose 1-phosphate adenosyltransferase: HPSH_02520.
3) D-glycero-beta-D-manno-Heptose 1,7-bisphosphate <=> D-glycero-beta-D-manno-Heptose 1-phosphate. D-glycero-beta-D-manno-Heptose 1,7-bisphosphate + H2O <=> D-glycero-beta-D-manno-Heptose 1-phosphate + Orthophosphate (R05647, EC 3.1.3.82). Catalysed by D-glycero-D-manno-heptose 1,7-bisphosphate phosphatase: HPSH_02510.
4) D-glycero-beta-D-manno-Heptose 1-phosphate <=> ADP-D-glycero-beta-D-manno-heptose. ATP + D-glycero-beta-D-manno-Heptose 1-phosphate <=> Diphosphate + ADP-D-glycero-beta-D-manno-heptose (R05644, EC 2.7.7.70). Catalysed by D-beta-D-heptose 7-phosphate kinase / D-beta-D-heptose 1-phosphate adenosyltransferase: HPSH_02520.
5) ADP-D-glycero-beta-D-manno-heptose <=> ADP-L-glycero-beta-D-manno-heptose (R05176, EC 5.1.3.20). Catalysed by ADP-L-glycero-D-manno-heptose 6-epimerase: HPSH_02515.

[Pentose phosphate pathway, non-oxidative phase, fructose-6P => ribose-5P (module M00007, complete in this genome)]
1) D-Fructose 6-phosphate + D-Glyceraldehyde 3-phosphate <=> D-Erythrose 4-phosphate + D-Xylulose 5-phosphate (R01067, EC 2.2.1.1). Catalysed by transketolase: HPSH_01870.
2) D-Erythrose 4-phosphate + D-Fructose 6-phosphate <=> Sedoheptulose 7-phosphate + D-Glyceraldehyde 3-phosphate. Sedoheptulose 7-phosphate + D-Glyceraldehyde 3-phosphate <=> D-Erythrose 4-phosphate + D-Fructose 6-phosphate (R08575, EC 2.2.1.2). Catalysed by transaldolase: HPSH_07660.
3) Sedoheptulose 7-phosphate + D-Glyceraldehyde 3-phosphate <=> D-Ribose 5-phosphate + D-Xylulose 5-phosphate (R01641, EC 2.2.1.1). Catalysed by transketolase: HPSH_01870.
4) D-Xylulose 5-phosphate <=> D-Ribulose 5-phosphate. D-Ribulose 5-phosphate <=> D-Xylulose 5-phosphate (R01529, EC 5.1.3.1). Catalysed by ribulose-phosphate 3-epimerase: HPSH_07975.
5) D-Ribulose 5-phosphate <=> D-Ribose 5-phosphate. D-Ribose 5-phosphate <=> D-Ribulose 5-phosphate (R01056, EC 5.3.1.6). Catalysed by ribose 5-phosphate isomerase B: HPSH_04005.

[Coenzyme A biosynthesis, pantothenate => CoA (module M00120, complete in this genome)]
1) Pantothenate <=> D-4'-Phosphopantothenate. ATP + Pantothenate <=> ADP + D-4'-Phosphopantothenate (R03018, EC 2.7.1.33). Catalysed by type III pantothenate kinase: HPSH_02500.
2) D-4'-Phosphopantothenate <=> (R)-4'-Phosphopantothenoyl-L-cysteine. CTP + D-4'-Phosphopantothenate + L-Cysteine <=> CMP + Diphosphate + (R)-4'-Phosphopantothenoyl-L-cysteine (R04231, EC 6.3.2.5). Catalysed by phosphopantothenoylcysteine decarboxylase / phosphopantothenate---cysteine ligase: HPSH_02595.
3) (R)-4'-Phosphopantothenoyl-L-cysteine <=> Pantetheine 4'-phosphate. (R)-4'-Phosphopantothenoyl-L-cysteine <=> Pantetheine 4'-phosphate + CO2 (R03269, EC 4.1.1.36). Catalysed by phosphopantothenoylcysteine decarboxylase / phosphopantothenate---cysteine ligase: HPSH_02595.
4) Pantetheine 4'-phosphate <=> Dephospho-CoA. ATP + Pantetheine 4'-phosphate <=> Diphosphate + Dephospho-CoA (R03035, EC 2.7.7.3). Catalysed by pantetheine-phosphate adenylyltransferase: coaD (HPSH_07555).
5) Dephospho-CoA <=> CoA. ATP + Dephospho-CoA <=> ADP + CoA (R00130, EC 2.7.1.24). Catalysed by dephospho-CoA kinase: coaE (HPSH_02645).

[Biotin biosynthesis, pimeloyl-ACP/CoA => biotin (module M00123, complete in this genome)]
1) Pimeloyl-[acyl-carrier protein] <=> 8-Amino-7-oxononanoate. Pimeloyl-[acyl-carrier protein] + L-Alanine <=> 8-Amino-7-oxononanoate + Acyl-carrier protein + CO2 (R10124, EC 2.3.1.47). Catalysed by 8-amino-7-oxononanoate synthase: HPSH_03875.
2) New starting compound: Pimeloyl-CoA <=> 8-Amino-7-oxononanoate. Pimeloyl-CoA + L-Alanine <=> 8-Amino-7-oxononanoate + CoA + CO2 (R03210, EC 2.3.1.47). Catalysed by 8-amino-7-oxononanoate synthase: HPSH_03875.
3) 8-Amino-7-oxononanoate <=> 7,8-Diaminononanoate. S-Adenosyl-L-methionine + 8-Amino-7-oxononanoate <=> S-Adenosyl-4-methylthio-2-oxobutanoate + 7,8-Diaminononanoate (R03231, EC 2.6.1.62). Catalysed by adenosylmethionine---8-amino-7-oxononanoate aminotransferase: HPSH_05155.
4) 7,8-Diaminononanoate <=> Dethiobiotin. ATP + 7,8-Diaminononanoate + CO2 <=> ADP + Orthophosphate + Dethiobiotin (R03182, EC 6.3.3.3). Catalysed by dethiobiotin synthetase: HPSH_00145.
5) Dethiobiotin <=> Biotin. Dethiobiotin + Sulfur donor + 2 S-Adenosyl-L-methionine + 2 e- + 2 H+ <=> Biotin + 2 L-Methionine + 2 5'-Deoxyadenosine (R01078, EC 2.8.1.6). Catalysed by biotin synthase: HPSH_07170.

[KDO2-lipid A modification pathway (module M00867, complete in this genome)]
1) H. pylori KDO2-lipid A <=> 1-Dephospho-KDO2-lipid A. H. pylori KDO2-lipid A + H2O <=> 1-Dephospho-KDO2-lipid A + Orthophosphate (R12201, EC 3.1.3.-). Catalysed by lipid A 1-phosphatase: HPSH_00110.
2) 1-Dephospho-KDO2-lipid A <=> 1-PEtN-KDO2-lipid A. Phosphatidylethanolamine + 1-Dephospho-KDO2-lipid A <=> Diacylglycerol + 1-PEtN-KDO2-lipid A (R12202, EC 2.7.8.43). Catalysed by lipid A ethanolaminephosphotransferase: HPSH_00115.
3) 1-PEtN-KDO2-lipid A <=> 1-PEtN-KDO-lipid A. 1-PEtN-KDO2-lipid A + H2O <=> 1-PEtN-KDO-lipid A + 3-Deoxy-D-manno-octulosonate (R12219, EC 3.2.1.144). Catalysed by 3-deoxy-D-manno-octulosonic acid-hydrolase: HPSH_03980; 3-deoxy-D-manno-octulosonic acid-hydrolase: HPSH_03975.
4) 1-PEtN-KDO-lipid A <=> 4'-Dephosphorylated 1-PEtN-KDO-lipid A. 1-PEtN-KDO-lipid A + H2O <=> 4'-Dephosphorylated 1-PEtN-KDO-lipid A + Orthophosphate (R12203, EC 3.1.3.-). Catalysed by lipid A 4'-phosphatase: HPSH_08225.
5) 4'-Dephosphorylated 1-PEtN-KDO-lipid A <=> H. pylori KDO-lipid A. 4'-Dephosphorylated 1-PEtN-KDO-lipid A + H2O <=> H. pylori KDO-lipid A + (R)-3-(Tetradecanoyloxy)hexadecanoic acid (R12204, EC 3.1.1.-). Catalysed by lipid A 3-O-deacylase: HPSH_03380.

[Molybdenum cofactor biosynthesis, GTP => molybdenum cofactor (module M00880, complete in this genome)]
1) GTP <=> (8S)-3',8-Cyclo-7,8-dihydroguanosine 5'-triphosphate. GTP + S-Adenosyl-L-methionine + Reduced acceptor <=> (8S)-3',8-Cyclo-7,8-dihydroguanosine 5'-triphosphate + 5'-Deoxyadenosine + L-Methionine + Acceptor (R09394, EC 4.1.99.22). Catalysed by GTP 3',8-cyclase: moaA (HPSH_02975).
2) (8S)-3',8-Cyclo-7,8-dihydroguanosine 5'-triphosphate <=> Precursor Z. (8S)-3',8-Cyclo-7,8-dihydroguanosine 5'-triphosphate + H2O <=> Precursor Z + Diphosphate (R11372, EC 4.6.1.17). Catalysed by cyclic pyranopterin monophosphate synthase: moaC (HPSH_02825).
3) Precursor Z <=> Molybdopterin. Precursor Z + 2 Thiocarboxy-[sulfur-carrier protein] <=> Molybdopterin + 2 Sulfur-carrier protein (R09395, EC 2.8.1.12). Catalysed by molybdopterin synthase catalytic subunit: HPSH_02815.
4) Molybdopterin <=> Adenylated molybdopterin. ATP + Molybdopterin <=> Diphosphate + Adenylated molybdopterin (R09726, EC 2.7.7.75). Catalysed by molybdopterin adenylyltransferase: mogA (HPSH_02820).
5) Adenylated molybdopterin <=> Molybdoenzyme molybdenum cofactor. Adenylated molybdopterin + Molybdate <=> Molybdoenzyme molybdenum cofactor + AMP + H2O (R09735, EC 2.10.1.1). Catalysed by molybdopterin molybdotransferase: HPSH_00865.
